glycolysis II (from fructose 6-phosphate) in an organism or community that the file does not name
Subsystem of Cecum.out.p_ctg.gfa.seq.fa.len.linear.fa.bin.762 (ParkinsonLab/ChickenGIT_modeling), a genome-scale metabolic model of an organism or community that the file does not name. It holds 39 reactions and 9 genes.

1. 2-phospho-D-glycerate hydro-lyase (phosphoenolpyruvate-forming), EC 4.2.1.11
   2-Phospho-D-glycerate ⇌ H2O + Phosphoenolpyruvate  (cytosol)
   Genes: sequence_1_787367_788476

2. ATP:pyruvate 2-O-phosphotransferase, EC 2.7.1.40
   H+ + ADP + Phosphoenolpyruvate → ATP + Pyruvate  (cytosol)
   Genes: sequence_1_796654_798018

3. ATP:pyruvate,water phosphotransferase, EC 2.7.9.2
   H2O + ATP + Pyruvate → Phosphate + 3 H+ + AMP + Phosphoenolpyruvate  (cytosol)

4. GTP:pyruvate 2-O-phosphotransferase, EC 2.7.1.40
   H+ + Phosphoenolpyruvate + GDP → Pyruvate + GTP  (cytosol)
   Genes: sequence_1_796654_798018

5. CTP:pyruvate 2-O-phosphotransferase, EC 2.7.1.40
   H+ + Phosphoenolpyruvate + CDP → Pyruvate + CTP  (cytosol)
   Genes: sequence_1_796654_798018

6. CTP:D-fructose-6-phosphate 1-phosphotransferase, EC 2.7.1.11
   CTP + D-fructose-6-phosphate → H+ + CDP + D-fructose-1,6-bisphosphate  (cytosol)
   Genes: sequence_2_866174_867319

7. D-Fructose-1,6-bisphosphate 1-phosphohydrolase, EC 3.1.3.11
   H2O + D-fructose-1,6-bisphosphate → Phosphate + D-fructose-6-phosphate  (cytosol)
   Genes: sequence_1_520864_522762

8. ATP:D-fructose-6-phosphate 1-phosphotransferase, EC 2.7.1.11
   ATP + D-fructose-6-phosphate → H+ + ADP + D-fructose-1,6-bisphosphate  (cytosol)
   Genes: sequence_2_866174_867319

9. D-fructose-1,6-bisphosphate D-glyceraldehyde-3-phosphate-lyase (glycerone-phosphate-forming), EC 4.1.2.13, 4.1.2.7
   D-fructose-1,6-bisphosphate ⇌ Glycerone-phosphate + Glyceraldehyde3-phosphate  (cytosol)
   Genes: sequence_2_834932_835858

10. D-glyceraldehyde-3-phosphate aldose-ketose-isomerase, EC 5.3.1.1
   Glyceraldehyde3-phosphate ⇌ Glycerone-phosphate  (cytosol)
   Genes: sequence_1_736442_737182

11. Sedoheptulose 1,7-bisphosphate D-glyceraldehyde-3-phosphate-lyase, EC 4.1.2.13, 4.1.2.7
   Sedoheptulose 1,7-bisphosphate ⇌ Glycerone-phosphate + D-Erythrose4-phosphate  (cytosol)
   Genes: sequence_2_834932_835858

12. D-Fructose 1-phosphate D-glyceraldehyde-3-phosphate-lyase, EC 4.1.2.13, 4.1.2.7
   D-fructose-1-phosphate ⇌ Glycerone-phosphate + D-Glyceraldehyde  (cytosol)
   Genes: sequence_2_834932_835858

13. beta-D-fructose-1,6-bisphosphate D-glyceraldehyde-3-phosphate-lyase (glycerone-phosphate-forming), EC 4.1.2.13, 4.1.2.7
   1,6-di-O-phosphonato-beta-D-fructofuranose ⇌ Glycerone-phosphate + Glyceraldehyde3-phosphate  (cytosol)
   Genes: sequence_2_834932_835858

14. D-Glyceraldehyde-3-phosphate:NAD+ oxidoreductase(phosphorylating), EC 1.2.1.12
   Phosphate + NAD + Glyceraldehyde3-phosphate ⇌ H+ + NADH + 1,3-Bisphospho-D-glycerate  (cytosol)
   Genes: sequence_1_734064_735074

15. ATP:3-phospho-D-glycerate 1-phosphotransferase, EC 2.7.2.3
   ATP + 3-Phosphoglycerate ⇌ ADP + 1,3-Bisphospho-D-glycerate  (cytosol)
   Genes: sequence_1_735224_736405

16. UTP:D-fructose-6-phosphate 1-phosphotransferase, EC 2.7.1.11
   UTP + D-fructose-6-phosphate → H+ + UDP + D-fructose-1,6-bisphosphate  (cytosol)
   Genes: sequence_2_866174_867319

17. ITP:D-fructose-6-phosphate 1-phosphotransferase, EC 2.7.1.11
   ITP + D-fructose-6-phosphate → H+ + IDP + D-fructose-1,6-bisphosphate  (cytosol)
   Genes: sequence_2_866174_867319

18. ITP:pyruvate 2-O-phosphotransferase, EC 2.7.1.40
   H+ + Phosphoenolpyruvate + IDP → Pyruvate + ITP  (cytosol)
   Genes: sequence_1_796654_798018

19. ITP:Sedoheptulose 7-phosphate 1-phosphotransferase, EC 2.7.1.11
   ITP + Sedoheptulose7-phosphate → H+ + IDP + Sedoheptulose 1,7-bisphosphate  (cytosol)
   Genes: sequence_2_866174_867319

20. ITP:D-Tagatose 6-phosphate 1-phosphotransferase, EC 2.7.1.11
   ITP + D-Tagatose 6-phosphate → H+ + IDP + D-Tagatose 1,6-biphosphate  (cytosol)
   Genes: sequence_2_866174_867319

21. ITP:D-fructose-6-phosphate 1-phosphotransferase, EC 2.7.1.11
   ITP + 6-O-phosphonato-beta-D-fructofuranose → H+ + IDP + 1,6-di-O-phosphonato-beta-D-fructofuranose  (cytosol)
   Genes: sequence_2_866174_867319

22. beta-D-Fructose 1,6-bisphosphate 1-phosphohydrolase, EC 3.1.3.11
   H2O + 1,6-di-O-phosphonato-beta-D-fructofuranose → Phosphate + 6-O-phosphonato-beta-D-fructofuranose  (cytosol)
   Genes: sequence_1_520864_522762

23. CTP:D-fructose-6-phosphate 1-phosphotransferase, EC 2.7.1.11
   CTP + 6-O-phosphonato-beta-D-fructofuranose → H+ + CDP + 1,6-di-O-phosphonato-beta-D-fructofuranose  (cytosol)
   Genes: sequence_2_866174_867319

24. Fructose-bisphosphatase, EC 3.1.3.11
   H2O + 1,6-di-O-phosphonato-beta-D-fructofuranose → Phosphate + D-fructose-6-phosphate  (cytosol)
   Genes: sequence_1_520864_522762

25. UTP:D-fructose-6-phosphate 1-phosphotransferase, EC 2.7.1.11
   UTP + 6-O-phosphonato-beta-D-fructofuranose → H+ + UDP + 1,6-di-O-phosphonato-beta-D-fructofuranose  (cytosol)
   Genes: sequence_2_866174_867319

26. ATP:D-fructose-6-phosphate 1-phosphotransferase, EC 2.7.1.11
   ATP + 6-O-phosphonato-beta-D-fructofuranose → H+ + ADP + 1,6-di-O-phosphonato-beta-D-fructofuranose  (cytosol)
   Genes: sequence_2_866174_867319

27. CTP:Sedoheptulose 7-phosphate 1-phosphotransferase, EC 2.7.1.11
   CTP + Sedoheptulose7-phosphate → H+ + CDP + Sedoheptulose 1,7-bisphosphate  (cytosol)
   Genes: sequence_2_866174_867319

28. CTP:D-Tagatose 6-phosphate 1-phosphotransferase, EC 2.7.1.11
   CTP + D-Tagatose 6-phosphate → H+ + CDP + D-Tagatose 1,6-biphosphate  (cytosol)
   Genes: sequence_2_866174_867319

29. UTP:pyruvate 2-O-phosphotransferase, EC 2.7.1.40
   H+ + UDP + Phosphoenolpyruvate → Pyruvate + UTP  (cytosol)
   Genes: sequence_1_796654_798018

30. UTP:Sedoheptulose 7-phosphate 1-phosphotransferase, EC 2.7.1.11
   UTP + Sedoheptulose7-phosphate → H+ + UDP + Sedoheptulose 1,7-bisphosphate  (cytosol)
   Genes: sequence_2_866174_867319

31. UTP:D-Tagatose 6-phosphate 1-phosphotransferase, EC 2.7.1.11
   UTP + D-Tagatose 6-phosphate → H+ + UDP + D-Tagatose 1,6-biphosphate  (cytosol)
   Genes: sequence_2_866174_867319

32. dATP:pyruvate 2-O-phosphotransferase, EC 2.7.1.40
   H+ + Phosphoenolpyruvate + dADP → Pyruvate + dATP  (cytosol)
   Genes: sequence_1_796654_798018

33. dGTP:pyruvate 2-O-phosphotransferase, EC 2.7.1.40
   H+ + Phosphoenolpyruvate + dGDP → Pyruvate + dGTP  (cytosol)
   Genes: sequence_1_796654_798018

34. NTP:pyruvate O2-phosphotransferase, EC 2.7.1.40
   H+ + Phosphoenolpyruvate + NDP → Pyruvate + NTP  (cytosol)
   Genes: sequence_1_796654_798018

35. 2,3-bisphospho-D-glycerate 2-phosphohydrolase, EC 5.4.2.11, 3.1.3.13
   H2O + DPG → Phosphate + 2 H+ + 3-Phosphoglycerate  (cytosol)

36. 2-Phospho-D-glycerate 2,3-phosphomutase, EC 5.4.2.12
   2-Phospho-D-glycerate ⇌ 3-Phosphoglycerate  (cytosol)
   Genes: sequence_1_737284_738810

37. ATP:Sedoheptulose 7-phosphate 1-phosphotransferase, EC 2.7.1.11
   ATP + Sedoheptulose7-phosphate → H+ + ADP + Sedoheptulose 1,7-bisphosphate  (cytosol)
   Genes: sequence_2_866174_867319

38. ATP:D-tagatose-6-phosphate 1-phosphotransferase, EC 2.7.1.11
   ATP + D-Tagatose 6-phosphate → H+ + ADP + D-Tagatose 1,6-biphosphate  (cytosol)
   Genes: sequence_2_866174_867319

39. 3-Phospho-D-erythronate hydro-lyase, EC 4.2.1.11
   3-Phospho-D-erythronate ⇌ H2O + Phosphoenol-4-deoxy-3-tetrulosonate  (cytosol)
   Genes: sequence_1_787367_788476

Genes: sequence_1_796654_798018, sequence_1_787367_788476, sequence_2_866174_867319, sequence_1_520864_522762, sequence_1_736442_737182, sequence_1_734064_735074, sequence_2_834932_835858, sequence_1_735224_736405, sequence_1_737284_738810